syneco_acetate_bofdat (SBGlab/GEM-Synechococcus-elongatus-PCC-7942-iMS837): Reactions with no subsystem
Organism: Synechococcus elongatus PCC 7942 = FACHB-805
33 reactions and 43 genes.

- L-Aspartate 4-semialdehyde + H+ + NADPH -> L-Homoserine + NADP+ in the cytosol. Homoserine dehydrogenase  NADP   irreversible, encoded by Synpcc7942_2090.
- S-Adenosyl-L-methionine + H2O + Precorrin 5 -> Acetate + S-Adenosyl-L-homocysteine + H+ + Precorrin 6X in the cytosol. Precorrin-6A synthase, encoded by Synpcc7942_0190.
- NADP+ + Phytofluene -> H+ + NADPH + zeta-Carotene in the cytosol. Phytofluene dehydrogenase, encoded by Synpcc7942_1983.
- 0.7237 dATP + 0.89986 dCTP + 0.89986 dGTP + 0.7237 dTTP -> DNA component of biomass + 3.24711 Diphosphate in the cytosol. Biomass: DNA, encoded by Synpcc7942_0194 and Synpcc7942_0570 and Synpcc7942_2199 and Synpcc7942_0001 and Synpcc7942_0405 and Synpcc7942_0094 and Synpcc7942_0912.
- 30 ATP + 0.00119 Biomass metabolite: cofactors and ions + 0.0793 Cell wall component of biomass + 0.0073 DNA component of biomass + 0.1587 Lipid component of biomass + 0.0221 Pigment component of biomass + 0.5099 Protein component of biomass + 0.1133 RNA component of biomass + 30 H2O -> 30 ADP + 30 H+ + 30 Orthophosphate in the cytosol. Biomass objective function, no gene assigned.
- H+ + Hydroxypyruvate + NADPH -> D-Glycerate + NADP+ in the cytosol. D-Glycerate:NADP+ 2-oxidoreductase, encoded by Synpcc7942_1857.
- D-Mannose 6-phosphate <-> D-Mannose 1-phosphate in the cytosol. D-Mannose 6-phosphate 1,6-phosphomutase, encoded by Synpcc7942_1268.
- S-Adenosyl-L-methionine + 2-Phytyl-1,4-naphthoquinone -> S-Adenosyl-L-homocysteine + H+ + Phylloquinone in the cytosol. S-adenosylmethionine: 2-demethylphylloquinone methyltransferase, encoded by Synpcc7942_1099.
- 0.0213 5-Methyltetrahydrofolate [cytosol] + 0.0043 Cobamide coenzyme [cytosol] + 0.022 Biotinyl 5 AMP [cytosol] + 0.016 CoA [cytosol] + 0.0214 FAD [cytosol] + 0.6518 Fe2+ [cytosol] + 0.6518 Fe3+ [cytosol] + 0.0013 Potassium [cytosol] + 0.022 Lipoate (protein bound) [cytosol] + 0.0214 5,10-Methylenetetrahydrofolate [cytosol] + 0.0001 Sodium [cytosol] + 0.1708 NAD+ [cytosol] + 0.0043 NADH [cytosol] + 0.0107 NADP+ [cytosol] + 0.032 NADPH [cytosol] + 0.0169 Phylloquinone [cytosol] + 0.015 Plastoquinone-9 [thylakoid membrane] + 0.0344 Putrescine [cytosol] + 0.0213 siroheme [cytosol] + 0.0214 Tetrahydrofolate [cytosol] + 0.0213 Thiamin diphosphate [cytosol] + 0.0096 di-trans,poly-cis-Undecaprenyl diphosphate [cytosol] -> Biomass metabolite: cofactors and ions [cytosol]. Biomass objective function, no gene assigned.
- Lycopene <-> gamma-Carotene in the cytosol. Lycopene cyclase (gamma-carotene producing), encoded by Synpcc7942_2062 or Synpcc7942_0652.
- gamma-Carotene <-> beta-Carotene in the cytosol. Lycopene cyclase (beta-carotene producing), encoded by Synpcc7942_2062.
- 0.1014 beta-Carotene + 0.507 Chlorophyll a + 0.507 Heptadecane + 0.2332 (3Z)-Phycocyanobilin + 0.2028 Zeaxanthin -> Pigment component of biomass in the cytosol. Biomass objective function, no gene assigned.
- 30 ATP [cytosol] + 0.00231121 beta-Carotene [cytosol] + 0.00695008 Chlorophyll a [cytosol] + 0.0258239 Heptadecane [cytosol] + 0.00488485 (3Z)-Phycocyanobilin [cytosol] + 0.00436575 Zeaxanthin [cytosol] + 0.0885063 L-Tyrosine [cytosol] + 0.0547878 L-Tryptophan [cytosol] + 0.391892 L-Valine [cytosol] + 0.300519 L-Threonine [cytosol] + 0.400724 L-Serine [cytosol] + 0.252991 L-Arginine [cytosol] + 0.281122 L-Glutamine [cytosol] + 0.330085 L-Proline [cytosol] + 0.138908 L-Asparagine [cytosol] + 0.0696017 L-Methionine [cytosol] + 0.635467 L-Leucine [cytosol] + 0.118078 L-Lysine [cytosol] + 0.281165 L-Isoleucine [cytosol] + 0.0741719 L-Histidine [cytosol] + 0.735038 Glycine [cytosol] + 0.13767 L-Phenylalanine [cytosol] + 0.263194 L-Glutamate [cytosol] + 0.263552 L-Aspartate [cytosol] + 0.0613991 L-Cysteine [cytosol] + 0.87148 L-Alanine [cytosol] + 0.0744923 GTP [cytosol] + 0.0820677 CTP [cytosol] + 0.0675028 UTP [cytosol] + 0.0130909 dGTP [cytosol] + 0.0149091 dCTP [cytosol] + 0.011391 dTTP [cytosol] + 0.0110622 dATP [cytosol] + 0.006908 Digalactosyl-diacylglycerol(16:1(9Z)/16:0) [cytosol] + 0.004421 Digalactosyl-diacylglycerol(16:1(9Z)/16:1(9Z)) [cytosol] + 0.004653 Digalactosyl-diacylglycerol(18:1(9Z)/16:0) [cytosol] + 0.002225 Digalactosyl-diacylglycerol(18:1(9Z)/16:1(9Z)) [cytosol] + 0.0755206 O-antigen bound to core oligosaccharide lipid A (Synechococcus elongatus 7942) [extracellular space] + 0.00444013 Three linked disacharide pentapeptide murein units (uncrosslinked, middle of chain) [periplasm] + 30 H2O [cytosol] + 0.00284729 CoA [cytosol] + 0.0778552 Fe2+ [cytosol] + 0.0778552 Fe3+ [cytosol] + 0.0556012 Potassium [cytosol] + 0.09456 Sodium [cytosol] + 0.00328179 NAD+ [cytosol] + 0.0032768 NADH [cytosol] + 0.00293621 NADP+ [cytosol] + 0.00293222 NADPH [cytosol] + 0.089443 Magnesium [cytosol] + 0.0226302 Sulfate [cytosol] + 0.0368877 Cobalt ion [cytosol] + 0.120515 ammonium ion [cytosol] -> 30 ADP [cytosol] + 30 H+ [cytosol] + 30 Orthophosphate [cytosol]. nan, no gene assigned.
- (2S)-2-Isopropylmalate -> 2-Isopropylmaleate + H2O in the cytosol. 3-isopropylmalate dehydratase, encoded by Synpcc7942_1898 and Synpcc7942_2548.
- 2-Isopropylmaleate + H2O -> (2R,3S)-3-Isopropylmalate in the cytosol. 3-isopropylmalate dehydratase, 3-Carboxy-2-hydroxy-4-methylpentanoate forming, encoded by Synpcc7942_1898 and Synpcc7942_2548.
- CO2 [cytosol] + 2 Reduced ferredoxin [cytosol] + H2O [cytosol] + 4 H+ [cytosol] + Plastoquinone-9 [thylakoid membrane] -> 2 Oxidized ferredoxin [cytosol] + 3 H+ [thylakoid lumen] + HCO3- [cytosol] + Plastoquinol-9 [thylakoid membrane]. NAD(P)H dehydrogenase, carbon dioxide coupled (plastoquinone-8 & 4 protons)( Thylakoid), encoded by Synpcc7942_1343 and Synpcc7942_1415 and Synpcc7942_1180 and Synpcc7942_1346 and Synpcc7942_1345 and Synpcc7942_1743 and Synpcc7942_1344 and Synpcc7942_1182 and Synpcc7942_1181 and Synpcc7942_0413 and Synpcc7942_2234 and Synpcc7942_1982 and Synpcc7942_2487 and Synpcc7942_2257 and Synpcc7942_1908 and Synpcc7942_1106 and Synpcc7942_2092 and Synpcc7942_2091 and Synpcc7942_2093 and Synpcc7942_2094.
- L-Alanine + Hydroxypyruvate <-> Pyruvate + L-Serine in the cytosol. Serine-pyruvate aminotransferase, encoded by Synpcc7942_2160.
- 2-Acetolactate + H+ + NADPH -> 2,3-Dihydroxy-3-methylbutanoate + NADP+ in the cytosol. Acetohydroxy acid isomeroreductase, encoded by Synpcc7942_1552.
- 0.7662 L-Alanyl-tRNA(Ala) + 0.4548 L-Arginyl-tRNA(Arg) + 0.3658 L-Asparaginyl-tRNA(Asn) + 0.4539 L-Aspartyl-tRNA(Asp) + 9.0199 ATP + 0.0899 L-Cysteinyl-tRNA(Cys) + 0.502 L-Glutaminyl-tRNA(Gln) + 0.5465 L-Glutamyl-tRNA(Glu) + 0.6663 Glycyl-tRNA(Gly) + 18.0398 GTP + 27.0597 H2O + 0.1679 L-Histidyl-tRNA(His) + 0.5665 L-Isoleucyl-tRNA(Ile) + 1.0294 L-Leucyl-tRNA + 0.3777 L-Lysyl-tRNA + 0.177 L-Methionyl-tRNA + 0.3622 L-Phenylalanyl-tRNA(Phe) + 0.463 L-Prolyl-tRNA(Pro) + 0.5238 L-Seryl-tRNA(Ser) + 0.4957 L-Threonyl-tRNA(Thr) + 0.1398 L-Tryptophanyl-tRNA(Trp) + 0.2633 L-Tyrosyl-tRNA(Tyr) + 0.6082 L-Valyl-tRNA(Val) -> 9.0199 ADP + Protein component of biomass + 18.0398 GDP + 36.0797 H+ + 27.0597 Orthophosphate + 0.7662 tRNA(Ala) + 0.4548 tRNA(Arg) + 0.3658 tRNA(Asn) + 0.4539 tRNA(Asp) + 0.0899 tRNA(Cys) + 0.502 tRNA(Gln) + 0.5465 tRNA(Glu) + 0.6663 tRNA(Gly) + 0.1679 tRNA(His) + 0.5665 tRNA(Ile) + 1.0294 tRNA(Leu) + 0.3777 tRNA(Lys) + 0.177 tRNA(Met) + 0.3622 tRNA(Phe) + 0.463 tRNA(Pro) + 0.5238 tRNA(Ser) + 0.4957 tRNA(Thr) + 0.1398 tRNA(Trp) + 0.2633 tRNA(Tyr) + 0.6082 tRNA(Val) in the cytosol. Biomass: protein, no gene assigned.
- 0.69466 ATP + 0.86375 CTP + 0.86375 GTP + 0.69466 UTP -> RNA component of biomass + 3.11683 Diphosphate in the cytosol. Biomass: RNA, no gene assigned.
- ADP-glucose + H2O -> AMP + D-Glucose 1-phosphate + 2 H+ in the cytosol. ADP-glucose diphosphatase, encoded by Synpcc7942_2271.
- ATP + CoA + Decanoate n C100 -> AMP + Decanoyl CoA n C100CoA + Diphosphate in the cytosol. fatty acid CoA ligase decanoate, encoded by Synpcc7942_0918.
- ATP + CoA + Dodecanoate n C120 -> AMP + Dodecanoyl CoA n C120CoA + Diphosphate in the cytosol. fatty acid CoA ligase dodecanoate, encoded by Synpcc7942_0918.
- ATP + CoA + Hexadecenoate n C161 -> AMP + Hexadecenoyl CoA n C161CoA + Diphosphate in the cytosol. fatty acid CoA ligase hexadecenoate, encoded by Synpcc7942_0918.
- ATP + CoA + octanoate n C80 -> AMP + Octanoyl CoA n C80CoA + Diphosphate in the cytosol. fatty acid CoA ligase octanoate, encoded by Synpcc7942_0918.
- 0.063325 Digalactosyl-diacylglycerol(16:1(9Z)/16:0) + 0.04039 Digalactosyl-diacylglycerol(16:1(9Z)/16:1(9Z)) + 0.043961 Digalactosyl-diacylglycerol(18:1(9Z)/16:0) + 0.021025 Digalactosyl-diacylglycerol(18:1(9Z)/16:1(9Z)) + 0.26732 1,2-Diacyl-3-O-galactosyl-sn-glycerol(16:1(9Z)/16:0) + 0.19923 1,2-Diacyl-3-O-galactosyl-sn-glycerol(16:1(9Z)/16:1(9Z)) + 0.17207 1,2-Diacyl-3-O-galactosyl-sn-glycerol(18:1(9Z)/16:0) + 0.10399 1,2-Diacyl-3-O-galactosyl-sn-glycerol(18:1(9Z)/16:1(9Z)) + 0.27262 Phosphatidylglycerol(18:1(9Z)/16:0) -> Lipid component of biomass in the cytosol. Biomass objective function, no gene assigned.
- H2O + α-lineloyl-ACP (n-C18:3ACP) -> Acyl-carrier protein + H+ + α-lineloyl (n-C18:3) in the cytosol. fatty acyl ACP hydrolase, no gene assigned.
- ATP + CoA + α-lineloyl (n-C18:3) -> AMP + linolenic coenzyme A + Diphosphate in the cytosol. fatty acid CoA ligase, encoded by Synpcc7942_0918.
- H2O + linolenic coenzyme A -> CoA + H+ + α-lineloyl (n-C18:3) in the cytosol. fatty acid CoA thioesterase linolenic acid, no gene assigned.
- 2-Oxoglutarate + L-Histidinol phosphate <-> L-Glutamate + 3-(Imidazol-4-yl)-2-oxopropyl phosphate in the cytosol. 5-Amino-2-oxopentanoate:2-oxoglutarate aminotransferase, cytosol, encoded by Synpcc7942_1030.
- L-Glutamate + H2O + H+ + 2,3,4,5-Tetrahydrodipicolinate -> LL-2,6-Diaminoheptanedioate + 2-Oxoglutarate in the cytosol. LL-diaminopimelate aminotransferase, encoded by Synpcc7942_0853.
- H2O + linoleic coenzyme A -> CoA + H+ + linoleoate (n-C18:2) in the cytosol. fatty acid CoA thioesterase linoleic acid, no gene assigned.
- ATP + CoA + linoleoate (n-C18:2) -> AMP + linoleic coenzyme A + Diphosphate in the cytosol. fatty acid CoA ligase, encoded by Synpcc7942_0918.